AGORA2 Lactobacillus paracasei subsp paracasei Lpp122: Sulfur metabolism
Organism: Lactobacillus paracasei subsp paracasei Lpp122
6 reactions and 13 genes.
Reactions are grouped by the subsystem they have in other AGORA2 strains.

1. S-Alkyl-L-cysteine S-oxide alkyl-sulfenate-lyase (ACOASL)
   S-Alkyl-L-cysteine S-oxide ⇌ 2-aminoacrylic acid + Alkyl sulfenate  (cytoplasm)
   Genes: LPP122_RS05770 or WP_003662769.1 or WP_016383343.1

2. thiol-containing-reductant:hydroperoxide oxidoreductase (H2O2OR)
   2 Aryl thiol + Hydroperoxide ⇌ Water + alcohol + Oxidized thiol-containing reductant (R-S-S-R)  (cytoplasm)
   Genes: WP_003567571.1

3. 2-mercaptoethanesulfonate,acetoacetate:NADP+ oxidoreductase (MESAAOR)
   Acetoacetate + Coenzyme M + Nicotinamide adenine dinucleotide phosphate ⇌ Carbon dioxide + Nicotinamide adenine dinucleotide phosphate - reduced + 2-(2-Oxopropylthio)ethanesulfonate  (cytoplasm)
   Genes: WP_003564228.1

4. S-Methyl-3-phospho-1-thio-D-glycerate phosphohydrolase (MPTGPH)
   Water + S-Methyl-3-phospho-1-thio-D-glycerate ⇌ proton + S-Methyl-1-thio-D-glycerate + hydrogenphosphate  (cytoplasm)
   Genes: LPP122_RS03375

5. Thioredoxin reductase (EC 1.8.1.9) (TRDRr)
   proton + Nicotinamide adenine dinucleotide phosphate - reduced + Oxidized thioredoxin ⇌ Nicotinamide adenine dinucleotide phosphate + Reduced thioredoxin  (cytoplasm)
   Genes: LPP122_RS06490 or WP_016383705.1 or LPP122_RS04500

6. Thiosulfate thiol sulfurtransferase (TSULST)
   2 Reduced glutathione + thiosulfate(2-) ⇌ Oxidized glutathione + Hydrogen sulfide + Sulfite  (cytoplasm)
   Genes: WP_003565195.1 or WP_003661156.1 or WP_003570154.1 or LPP122_RS10580